glycogen biosynthesis I (from ADP-D-Glucose) in an organism or community that the file does not name
Subsystem of MGYG000314508.gff (ParkinsonLab/ChickenGIT_modeling), a genome-scale metabolic model of an organism or community that the file does not name. It holds 5 reactions and 1 gene.
The model file names no subsystems; reactions are grouped by the subsystem or pathway that their identifiers have in BiGG, VMH, KEGG or MetaCyc, so a group may be only a fragment of its pathway.

- Glucose-1-phosphate <=> D-glucose-6-phosphate in the cytosol. alpha-D-Glucose 1-phosphate 1,6-phosphomutase (EC 5.4.2.2, 2.7.5.1), encoded by MGYG000314508_9_13563_14912. KEGG R08639; MetaNetX MNXR102548.
- Ribose 1-phosphate <=> ribose-5-phosphate in the cytosol. D-Ribose 1,5-phosphomutase (EC 5.4.2.2, 2.7.5.1), encoded by MGYG000314508_9_13563_14912. MetaNetX MNXR106810.
- alpha-D-Hexose 1-phosphate <=> alpha-D-Hexose 6-phosphate in the cytosol. alpha-D-Hexose 1-phosphate 1,6-phosphomutase (EC 5.4.2.2, 2.7.5.1), encoded by MGYG000314508_9_13563_14912. KEGG R03319; MetaNetX MNXR108091.
- Glucose-1-phosphate <=> beta-D-Glucose 6-phosphate in the cytosol. alpha-D-glucose 1,6-phosphomutase (EC 5.4.2.2, 2.7.5.1), encoded by MGYG000314508_9_13563_14912.
- Ribose 1-phosphate <=> alpha-D-Ribose 5-phosphate in the cytosol. D-Ribose 1,5-phosphomutase (EC 5.4.2.2, 2.7.5.1), encoded by MGYG000314508_9_13563_14912.